Pathway: Fatty acid metabolism - Pseudomonas putida DLL-E4
KEGG pathway ppud01212
Organism: Pseudomonas putida DLL-E4 (Prokaryotes > Bacteria > other Gammaproteobacteria > Pseudomonas)
Genes are placed on KEGG's reference pathway by orthology. The organism may not use every step.
Class: Pathway map

## Fatty acid biosynthesis, elongation (module M00083, complete in this genome)
1. Acetyl-[acyl-carrier protein] + Malonyl-[acyl-carrier protein] => Acetoacetyl-[acp]. Acetyl-[acyl-carrier protein] + Malonyl-[acyl-carrier protein] <=> Acetoacetyl-[acp] + CO2 + Acyl-carrier protein (R04355, EC 2.3.1.179, 2.3.1.41). Catalysed by 3-oxoacyl-[acyl-carrier-protein] synthase I: DW66_4019; 3-oxoacyl-[acyl-carrier-protein] synthase II: DW66_1836.
2. Acetoacetyl-[acp] => (3R)-3-Hydroxybutanoyl-[acyl-carrier protein]. (3R)-3-Hydroxybutanoyl-[acyl-carrier protein] + NADP+ <=> Acetoacetyl-[acp] + NADPH + H+ (R04533, EC 1.1.1.100). Catalysed by 3-oxoacyl-[acyl-carrier protein] reductase: DW66_0598, DW66_1777, DW66_1834, DW66_2332.
3. (3R)-3-Hydroxybutanoyl-[acyl-carrier protein] => But-2-enoyl-[acyl-carrier protein]. (3R)-3-Hydroxybutanoyl-[acyl-carrier protein] <=> But-2-enoyl-[acyl-carrier protein] + H2O (R04428, EC 4.2.1.59). Catalysed by 3-hydroxyacyl-[acyl-carrier protein] dehydratase / trans-2-decenoyl-[acyl-carrier protein] isomerase: DW66_4018; 3-hydroxyacyl-[acyl-carrier-protein] dehydratase: DW66_1147, DW66_1481.
4. But-2-enoyl-[acyl-carrier protein] => Butyryl-[acp]. Butyryl-[acp] + NAD+ <=> But-2-enoyl-[acyl-carrier protein] + NADH + H+ (R04429, EC 1.3.1.9). Catalysed by enoyl-[acyl-carrier protein] reductase / trans-2-enoyl-CoA reductase (NAD+): DW66_4854.
5. Butyryl-[acp] + Malonyl-[acyl-carrier protein] => 3-Oxohexanoyl-[acp]. Butyryl-[acp] + Malonyl-[acyl-carrier protein] <=> 3-Oxohexanoyl-[acp] + CO2 + Acyl-carrier protein (R04952, EC 2.3.1.179, 2.3.1.41). Catalysed by 3-oxoacyl-[acyl-carrier-protein] synthase I: DW66_4019; 3-oxoacyl-[acyl-carrier-protein] synthase II: DW66_1836.
6. 3-Oxohexanoyl-[acp] => (3R)-3-Hydroxyhexanoyl-[acyl-carrier protein]. (3R)-3-Hydroxyhexanoyl-[acyl-carrier protein] + NADP+ <=> 3-Oxohexanoyl-[acp] + NADPH + H+ (R04953, EC 1.1.1.100). Catalysed by 3-oxoacyl-[acyl-carrier protein] reductase: DW66_0598, DW66_1777, DW66_1834, DW66_2332.
7. (3R)-3-Hydroxyhexanoyl-[acyl-carrier protein] => trans-Hex-2-enoyl-[acp]. (3R)-3-Hydroxyhexanoyl-[acyl-carrier protein] <=> trans-Hex-2-enoyl-[acp] + H2O (R04954, EC 4.2.1.59). Catalysed by 3-hydroxyacyl-[acyl-carrier protein] dehydratase / trans-2-decenoyl-[acyl-carrier protein] isomerase: DW66_4018; 3-hydroxyacyl-[acyl-carrier-protein] dehydratase: DW66_1147, DW66_1481.
8. trans-Hex-2-enoyl-[acp] => Hexanoyl-[acp]. Hexanoyl-[acp] + NAD+ <=> trans-Hex-2-enoyl-[acp] + NADH + H+ (R04955, EC 1.3.1.9). Catalysed by enoyl-[acyl-carrier protein] reductase / trans-2-enoyl-CoA reductase (NAD+): DW66_4854.
9. Hexanoyl-[acp] + Malonyl-[acyl-carrier protein] => 3-Oxooctanoyl-[acp]. Hexanoyl-[acp] + Malonyl-[acyl-carrier protein] <=> 3-Oxooctanoyl-[acp] + CO2 + Acyl-carrier protein (R04957, EC 2.3.1.179, 2.3.1.41). Catalysed by 3-oxoacyl-[acyl-carrier-protein] synthase I: DW66_4019; 3-oxoacyl-[acyl-carrier-protein] synthase II: DW66_1836.
10. 3-Oxooctanoyl-[acp] => (3R)-3-Hydroxyoctanoyl-[acyl-carrier protein]. (3R)-3-Hydroxyoctanoyl-[acyl-carrier protein] + NADP+ <=> 3-Oxooctanoyl-[acp] + NADPH + H+ (R04536, EC 1.1.1.100). Catalysed by 3-oxoacyl-[acyl-carrier protein] reductase: DW66_0598, DW66_1777, DW66_1834, DW66_2332.
11. (3R)-3-Hydroxyoctanoyl-[acyl-carrier protein] => trans-Oct-2-enoyl-[acp]. (3R)-3-Hydroxyoctanoyl-[acyl-carrier protein] <=> trans-Oct-2-enoyl-[acp] + H2O (R04537, EC 4.2.1.59). Catalysed by 3-hydroxyacyl-[acyl-carrier protein] dehydratase / trans-2-decenoyl-[acyl-carrier protein] isomerase: DW66_4018; 3-hydroxyacyl-[acyl-carrier-protein] dehydratase: DW66_1147, DW66_1481.
12. trans-Oct-2-enoyl-[acp] => Octanoyl-[acp]. Octanoyl-[acp] + NAD+ <=> trans-Oct-2-enoyl-[acp] + NADH + H+ (R04958, EC 1.3.1.9). Catalysed by enoyl-[acyl-carrier protein] reductase / trans-2-enoyl-CoA reductase (NAD+): DW66_4854.
13. Octanoyl-[acp] + Malonyl-[acyl-carrier protein] => 3-Oxodecanoyl-[acp]. Octanoyl-[acp] + Malonyl-[acyl-carrier protein] <=> 3-Oxodecanoyl-[acp] + CO2 + Acyl-carrier protein (R04960, EC 2.3.1.179, 2.3.1.41). Catalysed by 3-oxoacyl-[acyl-carrier-protein] synthase I: DW66_4019; 3-oxoacyl-[acyl-carrier-protein] synthase II: DW66_1836.
14. 3-Oxodecanoyl-[acp] => (3R)-3-Hydroxydecanoyl-[acyl-carrier protein]. (3R)-3-Hydroxydecanoyl-[acyl-carrier protein] + NADP+ <=> 3-Oxodecanoyl-[acp] + NADPH (R04534, EC 1.1.1.100). Catalysed by 3-oxoacyl-[acyl-carrier protein] reductase: DW66_0598, DW66_1777, DW66_1834, DW66_2332.
15. (3R)-3-Hydroxydecanoyl-[acyl-carrier protein] => trans-Dec-2-enoyl-[acp]. (3R)-3-Hydroxydecanoyl-[acyl-carrier protein] <=> trans-Dec-2-enoyl-[acp] + H2O (R04535, EC 4.2.1.59). Catalysed by 3-hydroxyacyl-[acyl-carrier protein] dehydratase / trans-2-decenoyl-[acyl-carrier protein] isomerase: DW66_4018; 3-hydroxyacyl-[acyl-carrier-protein] dehydratase: DW66_1147, DW66_1481.
16. trans-Dec-2-enoyl-[acp] => Decanoyl-[acp]. Decanoyl-[acp] + NAD+ <=> trans-Dec-2-enoyl-[acp] + NADH + H+ (R04961, EC 1.3.1.9). Catalysed by enoyl-[acyl-carrier protein] reductase / trans-2-enoyl-CoA reductase (NAD+): DW66_4854.
17. Decanoyl-[acp] + Malonyl-[acyl-carrier protein] => 3-Oxododecanoyl-[acp]. Decanoyl-[acp] + Malonyl-[acyl-carrier protein] <=> 3-Oxododecanoyl-[acp] + CO2 + Acyl-carrier protein (R04963, EC 2.3.1.179, 2.3.1.41). Catalysed by 3-oxoacyl-[acyl-carrier-protein] synthase I: DW66_4019; 3-oxoacyl-[acyl-carrier-protein] synthase II: DW66_1836.
18. 3-Oxododecanoyl-[acp] => (3R)-3-Hydroxydodecanoyl-[acyl-carrier protein]. (3R)-3-Hydroxydodecanoyl-[acyl-carrier protein] + NADP+ <=> 3-Oxododecanoyl-[acp] + NADPH + H+ (R04964, EC 1.1.1.100). Catalysed by 3-oxoacyl-[acyl-carrier protein] reductase: DW66_0598, DW66_1777, DW66_1834, DW66_2332.
19. (3R)-3-Hydroxydodecanoyl-[acyl-carrier protein] => trans-Dodec-2-enoyl-[acp]. (3R)-3-Hydroxydodecanoyl-[acyl-carrier protein] <=> trans-Dodec-2-enoyl-[acp] + H2O (R04965, EC 4.2.1.59). Catalysed by 3-hydroxyacyl-[acyl-carrier protein] dehydratase / trans-2-decenoyl-[acyl-carrier protein] isomerase: DW66_4018; 3-hydroxyacyl-[acyl-carrier-protein] dehydratase: DW66_1147, DW66_1481.
20. trans-Dodec-2-enoyl-[acp] => Dodecanoyl-[acyl-carrier protein]. Dodecanoyl-[acyl-carrier protein] + NAD+ <=> trans-Dodec-2-enoyl-[acp] + NADH + H+ (R04724, EC 1.3.1.9). Catalysed by enoyl-[acyl-carrier protein] reductase / trans-2-enoyl-CoA reductase (NAD+): DW66_4854.
21. Dodecanoyl-[acyl-carrier protein] + Malonyl-[acyl-carrier protein] => 3-Oxotetradecanoyl-[acp]. Dodecanoyl-[acyl-carrier protein] + Malonyl-[acyl-carrier protein] <=> 3-Oxotetradecanoyl-[acp] + CO2 + Acyl-carrier protein (R04726, EC 2.3.1.179, 2.3.1.41). Catalysed by 3-oxoacyl-[acyl-carrier-protein] synthase I: DW66_4019; 3-oxoacyl-[acyl-carrier-protein] synthase II: DW66_1836.
22. 3-Oxotetradecanoyl-[acp] => (3R)-3-Hydroxytetradecanoyl-[acyl-carrier protein]. (3R)-3-Hydroxytetradecanoyl-[acyl-carrier protein] + NADP+ <=> 3-Oxotetradecanoyl-[acp] + NADPH + H+ (R04566, EC 1.1.1.100). Catalysed by 3-oxoacyl-[acyl-carrier protein] reductase: DW66_0598, DW66_1777, DW66_1834, DW66_2332.
23. (3R)-3-Hydroxytetradecanoyl-[acyl-carrier protein] => trans-Tetradec-2-enoyl-[acp]. (3R)-3-Hydroxytetradecanoyl-[acyl-carrier protein] <=> trans-Tetradec-2-enoyl-[acp] + H2O (R04568, EC 4.2.1.59). Catalysed by 3-hydroxyacyl-[acyl-carrier protein] dehydratase / trans-2-decenoyl-[acyl-carrier protein] isomerase: DW66_4018; 3-hydroxyacyl-[acyl-carrier-protein] dehydratase: DW66_1147, DW66_1481.
24. trans-Tetradec-2-enoyl-[acp] => Tetradecanoyl-[acp]. Tetradecanoyl-[acp] + NAD+ <=> trans-Tetradec-2-enoyl-[acp] + NADH + H+ (R04966, EC 1.3.1.9). Catalysed by enoyl-[acyl-carrier protein] reductase / trans-2-enoyl-CoA reductase (NAD+): DW66_4854.
25. Tetradecanoyl-[acp] + Malonyl-[acyl-carrier protein] => 3-Oxohexadecanoyl-[acp]. Tetradecanoyl-[acp] + Malonyl-[acyl-carrier protein] <=> 3-Oxohexadecanoyl-[acp] + CO2 + Acyl-carrier protein (R04968, EC 2.3.1.179, 2.3.1.41). Catalysed by 3-oxoacyl-[acyl-carrier-protein] synthase I: DW66_4019; 3-oxoacyl-[acyl-carrier-protein] synthase II: DW66_1836.
26. 3-Oxohexadecanoyl-[acp] => (3R)-3-Hydroxypalmitoyl-[acyl-carrier protein]. (3R)-3-Hydroxypalmitoyl-[acyl-carrier protein] + NADP+ <=> 3-Oxohexadecanoyl-[acp] + NADPH + H+ (R04543, EC 1.1.1.100). Catalysed by 3-oxoacyl-[acyl-carrier protein] reductase: DW66_0598, DW66_1777, DW66_1834, DW66_2332.
27. (3R)-3-Hydroxypalmitoyl-[acyl-carrier protein] => trans-Hexadec-2-enoyl-[acp]. (3R)-3-Hydroxypalmitoyl-[acyl-carrier protein] <=> trans-Hexadec-2-enoyl-[acp] + H2O (R04544, EC 4.2.1.59). Catalysed by 3-hydroxyacyl-[acyl-carrier protein] dehydratase / trans-2-decenoyl-[acyl-carrier protein] isomerase: DW66_4018; 3-hydroxyacyl-[acyl-carrier-protein] dehydratase: DW66_1147, DW66_1481.
28. trans-Hexadec-2-enoyl-[acp] => Hexadecanoyl-[acp]. Hexadecanoyl-[acp] + NAD+ <=> trans-Hexadec-2-enoyl-[acp] + NADH + H+ (R04969, EC 1.3.1.9). Catalysed by enoyl-[acyl-carrier protein] reductase / trans-2-enoyl-CoA reductase (NAD+): DW66_4854.

## beta-Oxidation (module M00087, complete in this genome)
1. Palmitoyl-CoA => trans-Hexadec-2-enoyl-CoA. Palmitoyl-CoA + FAD <=> trans-Hexadec-2-enoyl-CoA + FADH2 (R01279, EC 1.3.8.7, 1.3.99.-). Catalysed by acyl-CoA dehydrogenase: DW66_3464, DW66_3708; acyl-CoA dehydrogenase: DW66_1812.
2. trans-Hexadec-2-enoyl-CoA <=> (S)-3-Hydroxyhexadecanoyl-CoA. (S)-3-Hydroxyhexadecanoyl-CoA <=> trans-Hexadec-2-enoyl-CoA + H2O (R04738, EC 4.2.1.17). Catalysed by enoyl-CoA hydratase: DW66_2077, DW66_2945; 3-hydroxyacyl-CoA dehydrogenase / enoyl-CoA hydratase / 3-hydroxybutyryl-CoA epimerase / enoyl-CoA isomerase: DW66_1992.
3. (S)-3-Hydroxyhexadecanoyl-CoA <=> 3-Oxopalmitoyl-CoA. (S)-3-Hydroxyhexadecanoyl-CoA + NAD+ <=> 3-Oxopalmitoyl-CoA + NADH + H+ (R04737, EC 1.1.1.35). Catalysed by 3-hydroxyacyl-CoA dehydrogenase / enoyl-CoA hydratase / 3-hydroxybutyryl-CoA epimerase / enoyl-CoA isomerase: DW66_1992.
4. 3-Oxopalmitoyl-CoA <=> Tetradecanoyl-CoA + Acetyl-CoA. Tetradecanoyl-CoA + Acetyl-CoA <=> CoA + 3-Oxopalmitoyl-CoA (R03991, EC 2.3.1.16). Catalysed by acetyl-CoA acyltransferase: DW66_1993.
5. Tetradecanoyl-CoA => trans-Tetradec-2-enoyl-CoA. Tetradecanoyl-CoA + FAD <=> trans-Tetradec-2-enoyl-CoA + FADH2 (R03990, EC 1.3.8.7, 1.3.99.-). Catalysed by acyl-CoA dehydrogenase: DW66_3464, DW66_3708; acyl-CoA dehydrogenase: DW66_1812.
6. trans-Tetradec-2-enoyl-CoA <=> (S)-3-Hydroxytetradecanoyl-CoA. (S)-3-Hydroxytetradecanoyl-CoA <=> trans-Tetradec-2-enoyl-CoA + H2O (R04740, EC 4.2.1.17). Catalysed by enoyl-CoA hydratase: DW66_2077, DW66_2945; 3-hydroxyacyl-CoA dehydrogenase / enoyl-CoA hydratase / 3-hydroxybutyryl-CoA epimerase / enoyl-CoA isomerase: DW66_1992.
7. (S)-3-Hydroxytetradecanoyl-CoA <=> 3-Oxotetradecanoyl-CoA. (S)-3-Hydroxytetradecanoyl-CoA + NAD+ <=> 3-Oxotetradecanoyl-CoA + NADH (R04739, EC 1.1.1.35). Catalysed by 3-hydroxyacyl-CoA dehydrogenase / enoyl-CoA hydratase / 3-hydroxybutyryl-CoA epimerase / enoyl-CoA isomerase: DW66_1992.
8. 3-Oxotetradecanoyl-CoA <=> Lauroyl-CoA + Acetyl-CoA. Lauroyl-CoA + Acetyl-CoA <=> CoA + 3-Oxotetradecanoyl-CoA (R03858, EC 2.3.1.16). Catalysed by acetyl-CoA acyltransferase: DW66_1993.
9. Lauroyl-CoA => 2-trans-Dodecenoyl-CoA. Lauroyl-CoA + FAD <=> 2-trans-Dodecenoyl-CoA + FADH2 (R03857, EC 1.3.8.7, 1.3.99.-). Catalysed by acyl-CoA dehydrogenase: DW66_3464, DW66_3708; acyl-CoA dehydrogenase: DW66_1812.
10. 2-trans-Dodecenoyl-CoA <=> (S)-3-Hydroxydodecanoyl-CoA. (S)-3-Hydroxydodecanoyl-CoA <=> 2-trans-Dodecenoyl-CoA + H2O (R04170, EC 4.2.1.17). Catalysed by enoyl-CoA hydratase: DW66_2077, DW66_2945; 3-hydroxyacyl-CoA dehydrogenase / enoyl-CoA hydratase / 3-hydroxybutyryl-CoA epimerase / enoyl-CoA isomerase: DW66_1992.
11. (S)-3-Hydroxydodecanoyl-CoA <=> 3-Oxododecanoyl-CoA. (S)-3-Hydroxydodecanoyl-CoA + NAD+ <=> 3-Oxododecanoyl-CoA + NADH + H+ (R04741, EC 1.1.1.35). Catalysed by 3-hydroxyacyl-CoA dehydrogenase / enoyl-CoA hydratase / 3-hydroxybutyryl-CoA epimerase / enoyl-CoA isomerase: DW66_1992.
12. 3-Oxododecanoyl-CoA <=> Decanoyl-CoA + Acetyl-CoA. Decanoyl-CoA + Acetyl-CoA <=> CoA + 3-Oxododecanoyl-CoA (R04742, EC 2.3.1.16). Catalysed by acetyl-CoA acyltransferase: DW66_1993.
13. Decanoyl-CoA => trans-Dec-2-enoyl-CoA. Decanoyl-CoA + FAD <=> trans-Dec-2-enoyl-CoA + FADH2 (R04754, EC 1.3.8.7, 1.3.99.-). Catalysed by acyl-CoA dehydrogenase: DW66_3464, DW66_3708; acyl-CoA dehydrogenase: DW66_1812.
14. trans-Dec-2-enoyl-CoA <=> (S)-Hydroxydecanoyl-CoA. (S)-Hydroxydecanoyl-CoA <=> trans-Dec-2-enoyl-CoA + H2O (R04744, EC 4.2.1.17). Catalysed by enoyl-CoA hydratase: DW66_2077, DW66_2945; 3-hydroxyacyl-CoA dehydrogenase / enoyl-CoA hydratase / 3-hydroxybutyryl-CoA epimerase / enoyl-CoA isomerase: DW66_1992.
15. (S)-Hydroxydecanoyl-CoA <=> 3-Oxodecanoyl-CoA. Reaction R04743. No gene is listed for this step.
16. 3-Oxodecanoyl-CoA <=> Octanoyl-CoA + Acetyl-CoA. Octanoyl-CoA + Acetyl-CoA <=> CoA + 3-Oxodecanoyl-CoA (R03778, EC 2.3.1.16). Catalysed by acetyl-CoA acyltransferase: DW66_1993.
17. Octanoyl-CoA => trans-Oct-2-enoyl-CoA. Octanoyl-CoA + FAD <=> trans-Oct-2-enoyl-CoA + FADH2 (R03777, EC 1.3.8.7, 1.3.99.-). Catalysed by acyl-CoA dehydrogenase: DW66_3464, DW66_3708; acyl-CoA dehydrogenase: DW66_1812.
18. trans-Oct-2-enoyl-CoA <=> (S)-3-Hydroxyoctanoyl-CoA. (S)-3-Hydroxyoctanoyl-CoA <=> trans-Oct-2-enoyl-CoA + H2O (R04746, EC 4.2.1.17). Catalysed by enoyl-CoA hydratase: DW66_2077, DW66_2945; 3-hydroxyacyl-CoA dehydrogenase / enoyl-CoA hydratase / 3-hydroxybutyryl-CoA epimerase / enoyl-CoA isomerase: DW66_1992.
19. (S)-3-Hydroxyoctanoyl-CoA <=> 3-Oxooctanoyl-CoA. (S)-3-Hydroxyoctanoyl-CoA + NAD+ <=> 3-Oxooctanoyl-CoA + NADH + H+ (R04745, EC 1.1.1.35). Catalysed by 3-hydroxyacyl-CoA dehydrogenase / enoyl-CoA hydratase / 3-hydroxybutyryl-CoA epimerase / enoyl-CoA isomerase: DW66_1992.
20. 3-Oxooctanoyl-CoA <=> Hexanoyl-CoA + Acetyl-CoA. Hexanoyl-CoA + Acetyl-CoA <=> CoA + 3-Oxooctanoyl-CoA (R04747, EC 2.3.1.16). Catalysed by acetyl-CoA acyltransferase: DW66_1993.
21. Hexanoyl-CoA => trans-Hex-2-enoyl-CoA. Hexanoyl-CoA + FAD <=> trans-Hex-2-enoyl-CoA + FADH2 (R04751, EC 1.3.8.1, 1.3.8.7, 1.3.99.-). Catalysed by butyryl-CoA dehydrogenase: DW66_2076; acyl-CoA dehydrogenase: DW66_3464, DW66_3708; acyl-CoA dehydrogenase: DW66_1812.
22. trans-Hex-2-enoyl-CoA <=> (S)-Hydroxyhexanoyl-CoA. (S)-Hydroxyhexanoyl-CoA <=> trans-Hex-2-enoyl-CoA + H2O (R04749, EC 4.2.1.17). Catalysed by enoyl-CoA hydratase: DW66_2077, DW66_2945; 3-hydroxyacyl-CoA dehydrogenase / enoyl-CoA hydratase / 3-hydroxybutyryl-CoA epimerase / enoyl-CoA isomerase: DW66_1992.
23. (S)-Hydroxyhexanoyl-CoA <=> 3-Oxohexanoyl-CoA. (S)-Hydroxyhexanoyl-CoA + NAD+ <=> 3-Oxohexanoyl-CoA + NADH + H+ (R04748, EC 1.1.1.35). Catalysed by 3-hydroxyacyl-CoA dehydrogenase / enoyl-CoA hydratase / 3-hydroxybutyryl-CoA epimerase / enoyl-CoA isomerase: DW66_1992.
24. 3-Oxohexanoyl-CoA <=> Butanoyl-CoA + Acetyl-CoA. Acetyl-CoA + Butanoyl-CoA <=> CoA + 3-Oxohexanoyl-CoA (R01177, EC 2.3.1.16, 2.3.1.9). Catalysed by acetyl-CoA C-acetyltransferase: DW66_0599, DW66_2075, DW66_3496, DW66_4857; acetyl-CoA acyltransferase: DW66_1993.
25. Butanoyl-CoA <=> Crotonoyl-CoA. Butanoyl-CoA + FAD <=> FADH2 + Crotonoyl-CoA (R01175, EC 1.3.8.1, 1.3.8.7, 1.3.99.-). Catalysed by butyryl-CoA dehydrogenase: DW66_2076; acyl-CoA dehydrogenase: DW66_3464, DW66_3708; acyl-CoA dehydrogenase: DW66_1812.
26. Crotonoyl-CoA <=> (S)-3-Hydroxybutanoyl-CoA. (S)-3-Hydroxybutanoyl-CoA <=> Crotonoyl-CoA + H2O (R03026, EC 4.2.1.17). Catalysed by enoyl-CoA hydratase: DW66_2077, DW66_2945; 3-hydroxyacyl-CoA dehydrogenase / enoyl-CoA hydratase / 3-hydroxybutyryl-CoA epimerase / enoyl-CoA isomerase: DW66_1992.
27. (S)-3-Hydroxybutanoyl-CoA <=> Acetoacetyl-CoA. (S)-3-Hydroxybutanoyl-CoA + NAD+ <=> Acetoacetyl-CoA + NADH + H+ (R01975, EC 1.1.1.35). Catalysed by 3-hydroxyacyl-CoA dehydrogenase / enoyl-CoA hydratase / 3-hydroxybutyryl-CoA epimerase / enoyl-CoA isomerase: DW66_1992.
28. Acetoacetyl-CoA <=> Acetyl-CoA. 2 Acetyl-CoA <=> CoA + Acetoacetyl-CoA (R00238, EC 2.3.1.16, 2.3.1.9). Catalysed by acetyl-CoA C-acetyltransferase: DW66_0599, DW66_2075, DW66_3496, DW66_4857; acetyl-CoA acyltransferase: DW66_1993.

## Fatty acid biosynthesis, initiation (module M00082, complete in this genome)
1. Acetyl-CoA => Malonyl-CoA. ATP + Acetyl-CoA + HCO3- <=> ADP + Orthophosphate + Malonyl-CoA (R00742, EC 6.4.1.2). Catalysed by acetyl-CoA carboxylase, biotin carboxylase subunit: DW66_0573; acetyl-CoA carboxylase carboxyl transferase subunit alpha: DW66_1153, DW66_1487; acetyl-CoA carboxylase carboxyl transferase subunit beta: DW66_1872; acetyl-CoA carboxylase biotin carboxyl carrier protein: DW66_0574.
2. Malonyl-CoA => Malonyl-[acyl-carrier protein]. Malonyl-CoA + Acyl-carrier protein <=> CoA + Malonyl-[acyl-carrier protein] (R01626, EC 2.3.1.39). Catalysed by [acyl-carrier-protein] S-malonyltransferase: DW66_1833.
3. From the substrate of step 1: Acetyl-CoA => Acetyl-[acyl-carrier protein]. Reaction R01624. No gene is listed for this step.
4. Acetyl-[acyl-carrier protein] + Malonyl-[acyl-carrier protein] => Acetoacetyl-[acp]. Reaction R04355 (DW66_4019, DW66_1836), as in step 1 of module M00083.
- Alternative to steps 3-4: Acetyl-CoA + Malonyl-[acyl-carrier protein] => Acetoacetyl-[acp]. Acetyl-CoA + Malonyl-[acyl-carrier protein] <=> Acetoacetyl-[acp] + CoA + CO2 (R10707, EC 2.3.1.180). Catalysed by 3-oxoacyl-[acyl-carrier-protein] synthase III: DW66_4217.

## Further reactions
- Hexadecanoic acid => Palmitoyl-CoA. ATP + Hexadecanoic acid + CoA <=> AMP + Palmitoyl-CoA + Diphosphate (R01280, EC 6.2.1.3). Catalysed by long-chain-fatty-acid---CoA ligase: DW66_4333, DW66_4334.
- Hexadecanoyl-[acp] => 3-Oxostearoyl-[acp]. Hexadecanoyl-[acp] + Malonyl-[acyl-carrier protein] <=> 3-Oxostearoyl-[acp] + Acyl-carrier protein + CO2 (R07762, EC 2.3.1.179, 2.3.1.41). Catalysed by 3-oxoacyl-[acyl-carrier-protein] synthase I: DW66_4019; 3-oxoacyl-[acyl-carrier-protein] synthase II: DW66_1836.
- 3-Oxostearoyl-[acp] => (3R)-3-Hydroxyoctadecanoyl-[acyl-carrier protein]. 3-Oxostearoyl-[acp] + NADPH + H+ <=> (3R)-3-Hydroxyoctadecanoyl-[acyl-carrier protein] + NADP+ (R07763, EC 1.1.1.100). Catalysed by 3-oxoacyl-[acyl-carrier protein] reductase: DW66_0598, DW66_1777, DW66_1834, DW66_2332.
- (3R)-3-Hydroxyoctadecanoyl-[acyl-carrier protein] => (2E)-Octadecenoyl-[acp]. (3R)-3-Hydroxyoctadecanoyl-[acyl-carrier protein] <=> (2E)-Octadecenoyl-[acp] + H2O (R07764, EC 2.3.1.-, 4.2.1.-). Catalysed by 3-hydroxyacyl-[acyl-carrier-protein] dehydratase: DW66_1147, DW66_1481.
- Links Stearoyl-CoA and Oleoyl-CoA. Stearoyl-CoA + 2 Ferrocytochrome b5 + Oxygen + 2 H+ <=> Oleoyl-CoA + 2 Ferricytochrome b5 + 2 H2O (R02222, EC 1.14.19.1). Catalysed by stearoyl-CoA desaturase (Delta-9 desaturase): DW66_0219.

## Modules complete in this genome
- beta-Oxidation, acyl-CoA synthesis (M00086)
- Fatty acid biosynthesis, initiation (M00082)
- Fatty acid biosynthesis, elongation (M00083)
- beta-Oxidation (M00087)
